Organism: Rattus norvegicus
Category: Metabolic

Description:
A triglyceride (TG, triacylglycerol, TAG, or triacylglyceride) is an ester derived from glycerol and three fatty acids. Triglycerides are the main constituents of body fat in humans and other animals, as well as vegetable fat. They are also present in the blood to enable the bidirectional transference of adipose fat and blood glucose from the liver, and are a major component of human skin oils (Wikipedia). De novo biosynthesis of triglycerides is also known as the phosphatidic acid pathway, and it is mainly associated with the liver and adipose tissue. All membrane-localized enzymes are coloured dark green in the image. First, dihydroxyacetone phosphate (or glycerone phosphate) from glycolysis is used by the cytosolic enzyme glycerol-3-phosphate dehydrogenase [NAD(+)] to synthesize sn-glycerol 3-phosphate. Second, the mitochondrial outer membrane enzyme glycerol-3-phosphate acyltransferase esterifies an acyl-group to the sn-1 position of sn-glycerol 3-phosphate to form 1-acyl-sn-glycerol 3-phosphate (lysophosphatidic acid or LPA). The next three steps are localized to the endoplasmic reticulum membrane. The enzyme 1-acyl-sn-glycerol-3-phosphate acyltransferase converts LPA into phosphatidic acid (1,2-diacyl-sn-glycerol 3-phosphate) by esterifying an acyl-group to the sn-2 position of the glycerol backbone. Next, magnesium-dependent phosphatidate phosphatase catalyzes the conversion of phosphatidic acid into diacylglycerol. Last, the enzyme diacylglycerol O-acyltransferase synthesizes triacylglycerol from diacylglycerol and a fatty acyl-CoA.

Reactions and transport:
1. NADH + Dihydroxyacetone phosphate + Hydrogen Ion => NAD + Glycerol 3-phosphate; enzyme: Glycerol-3-phosphate dehydrogenase [NAD(+)], cytoplasmic (Gpd1l)
2. Isoeicosanoyl-CoA + Glycerol 3-phosphate => Coenzyme A + LPA(i-20:0/0:0); enzyme: Glycerol-3-phosphate acyltransferase 2, mitochondrial (Gpat2)
3. Transport: LPA(i-20:0/0:0) [Mitochondrial Outer Membrane] => LPA(i-20:0/0:0) [Endoplasmic Reticulum Membrane]
4. LPA(i-20:0/0:0) + Isotetradecanoyl-CoA => Coenzyme A + PA(i-20:0/i-14:0); enzyme: 1-acylglycerol-3-phosphate O-acyltransferase 1
5. Water + PA(i-20:0/i-14:0) => Phosphate + DG(i-20:0/i-14:0/0:0); enzyme: Lipin 2
6. Isodocosanoyl-CoA + DG(i-20:0/i-14:0/0:0) => Coenzyme A + TG(i-20:0/i-14:0/i-22:0); enzyme: Diacylglycerol O-acyltransferase (Dgat1)

Linked pathways:
Glycolysis via Dihydroxyacetone phosphate

Proteins:
Glycerol-3-phosphate dehydrogenase [NAD(+)] (Gpd1l, D3ZAP9); Glycerol-3-phosphate acyltransferase 2, mitochondrial (Gpat2, D3ZI76); 1-acylglycerol-3-phosphate O-acyltransferase 1; Lipin 2; Diacylglycerol O-acyltransferase 1 (Dgat1, Q9ERM3)

Metabolites:
Coenzyme A; DG(i-20:0/i-14:0/0:0); Dihydroxyacetone phosphate; Glycerol 3-phosphate; Hydrogen Ion; Isodocosanoyl-CoA; Isoeicosanoyl-CoA; Isotetradecanoyl-CoA; LPA(i-20:0/0:0); NAD; NADH; PA(i-20:0/i-14:0); Phosphate; TG(i-20:0/i-14:0/i-22:0); Water

Pathway: De Novo Triacylglycerol Biosynthesis TG(i-20:0/i-14:0/i-22:0) (SMP0107514, PW108555)